mevalonate pathway II (archaea) in an organism or community that the file does not name
Subsystem of GCA_000026225.1 (dienerlab/2026_strain_course), a genome-scale metabolic model of an organism or community that the file does not name. It holds 22 reactions and 7 genes.

reaction | equation | compartment | EC | gene rule | PMID
Succinyl-CoA:acetyl-CoA C-acyltransferase | CoA + 3-Oxoadipyl-CoA → Acetyl-CoA + Succinyl-CoA | cytosol | 2.3.1.16, 2.3.1.9 | CU928158_2_1505 or CU928158_2_1539 or CU928158_2_2641 or CU928158_2_3449 or CU928158_2_759 or CU928158_2_870 | -
Acetyl-CoA:acetyl-CoA C-acetyltransferase | 2 Acetyl-CoA ⇌ CoA + Acetoacetyl-CoA | cytosol | 2.3.1.16, 2.3.1.9 | CU928158_2_1505 or CU928158_2_1539 or CU928158_2_2641 or CU928158_2_3449 or CU928158_2_759 or CU928158_2_870 | -
acetyl-CoA:propanoyl-CoA 2-C-acetyltransferase | Acetyl-CoA + Propionyl-CoA ⇌ CoA + 2-Methylacetoacetyl-CoA | cytosol | 2.3.1.16, 2.3.1.9 | CU928158_2_1505 or CU928158_2_1539 or CU928158_2_2641 or CU928158_2_3449 or CU928158_2_759 or CU928158_2_870 | -
butanoyl-CoA:acetyl-CoA C-butanoyltransferase | Acetyl-CoA + Butyryl-CoA ⇌ CoA + 3-Oxohexanoyl-CoA | cytosol | 2.3.1.16, 2.3.1.9 | CU928158_2_1505 or CU928158_2_1539 or CU928158_2_2641 or CU928158_2_3449 or CU928158_2_759 or CU928158_2_870 | -
Octanoyl-CoA:acetyl-CoA C-acyltransferase | Acetyl-CoA + Octanoyl-CoA ⇌ CoA + 3-Oxodecanoyl-CoA | cytosol | 2.3.1.16, 2.3.1.9 | CU928158_2_1505 or CU928158_2_1539 or CU928158_2_2641 or CU928158_2_3449 or CU928158_2_759 or CU928158_2_870 | -
myristoyl-CoA:acetylCoA C-myristoyltransferase | Acetyl-CoA + Myristoyl-CoA ⇌ CoA + 3-Oxopalmitoyl-CoA | cytosol | 2.3.1.16, 2.3.1.9 | CU928158_2_1505 or CU928158_2_1539 or CU928158_2_2641 or CU928158_2_3449 or CU928158_2_759 or CU928158_2_870 | -
Decanoyl-CoA:acetyl-CoA C-acyltransferase | Acetyl-CoA + Decanoyl-CoA ⇌ CoA + 3-Oxododecanoyl-CoA | cytosol | 2.3.1.16, 2.3.1.9 | CU928158_2_1505 or CU928158_2_1539 or CU928158_2_2641 or CU928158_2_3449 or CU928158_2_759 or CU928158_2_870 | -
Hexanoyl-CoA:acetyl-CoA C-acyltransferase | Acetyl-CoA + Hexanoyl-CoA ⇌ CoA + 3-Oxooctanoyl-CoA | cytosol | 2.3.1.16, 2.3.1.9 | CU928158_2_1505 or CU928158_2_1539 or CU928158_2_2641 or CU928158_2_3449 or CU928158_2_759 or CU928158_2_870 | -
rxn03796 | CoA + Benzoyl acetyl-CoA ⇌ H+ + Acetyl-CoA + Benzoyl-CoA | cytosol | 2.3.1.16, 2.3.1.9 | CU928158_2_1505 or CU928158_2_1539 or CU928158_2_2641 or CU928158_2_3449 or CU928158_2_759 or CU928158_2_870 | -
Acyl-CoA:acetyl-CoA C-acyltransferase | Acetyl-CoA + Acyl-CoA ⇌ CoA + 3-Oxoacyl-CoA | cytosol | 2.3.1.16, 2.3.1.9 | CU928158_2_1505 or CU928158_2_1539 or CU928158_2_2641 or CU928158_2_3449 or CU928158_2_759 or CU928158_2_870 | -
Lauroyl-CoA:acetyl-CoA C-acyltransferase | Acetyl-CoA + Lauroyl-CoA ⇌ CoA + 3-Oxotetradecanoyl-CoA | cytosol | 2.3.1.16, 2.3.1.9 | CU928158_2_1505 or CU928158_2_1539 or CU928158_2_2641 or CU928158_2_3449 or CU928158_2_759 or CU928158_2_870 | -
rxn07681 | Acetyl-CoA + OPC6-CoA ⇌ CoA + 3-Oxo-OPC8-CoA | cytosol | 2.3.1.16, 2.3.1.9 | CU928158_2_1505 or CU928158_2_1539 or CU928158_2_2641 or CU928158_2_3449 or CU928158_2_759 or CU928158_2_870 | -
rxn07685 | Acetyl-CoA + OPC4-CoA ⇌ CoA + 3-Oxo-OPC6-CoA | cytosol | 2.3.1.16, 2.3.1.9 | CU928158_2_1505 or CU928158_2_1539 or CU928158_2_2641 or CU928158_2_3449 or CU928158_2_759 or CU928158_2_870 | -
rxn07689 | Acetyl-CoA + (+)-7-Isojasmonic acid CoA ⇌ CoA + 3-Oxo-OPC4-CoA | cytosol | 2.3.1.16, 2.3.1.9 | CU928158_2_1505 or CU928158_2_1539 or CU928158_2_2641 or CU928158_2_3449 or CU928158_2_759 or CU928158_2_870 | -
rxn07727 | Acetyl-CoA + (4Z,7Z,10Z,13Z,16Z,19Z)-Docosahexaenoyl-CoA ⇌ CoA + (6Z,9Z,12Z,15Z,18Z,21Z)-3-Oxotetracosahexa-6,9,12,15,18,21-enoyl-CoA | cytosol | 2.3.1.16, 2.3.1.9 | CU928158_2_1505 or CU928158_2_1539 or CU928158_2_2641 or CU928158_2_3449 or CU928158_2_759 or CU928158_2_870 | -
rxn07743 | Acetyl-CoA + (4Z,7Z,10Z,13Z,16Z)-Docosapentaenoyl-CoA ⇌ CoA + (6Z,9Z,12Z,15Z,18Z)-3-Oxotetracosapenta-6,9,12,15,18-enoyl-CoA | cytosol | 2.3.1.16, 2.3.1.9 | CU928158_2_1505 or CU928158_2_1539 or CU928158_2_2641 or CU928158_2_3449 or CU928158_2_759 or CU928158_2_870 | -
7-methyl-3-oxo-6-octenoyl-CoA:acetyl-CoA C-acyltransferase | CoA + 7-Methyl-3-oxo-6-octenoyl-CoA ⇌ Acetyl-CoA + 5-Methylhex-4-enoyl-CoA | cytosol | 2.3.1.16, 2.3.1.9 | CU928158_2_1505 or CU928158_2_1539 or CU928158_2_2641 or CU928158_2_3449 or CU928158_2_759 or CU928158_2_870 | -
3-methylcrotonyl-CoA:acetyl-CoA C-acyltransferase | CoA + 5-Methyl-3-oxo-4-hexenoyl-CoA ⇌ H+ + Acetyl-CoA + Dimethylacryloyl-CoA | cytosol | 2.3.1.16, 2.3.1.9 | CU928158_2_1505 or CU928158_2_1539 or CU928158_2_2641 or CU928158_2_3449 or CU928158_2_759 or CU928158_2_870 | -
Isopentenyl-diphosphate delta3-delta2-isomerase | Isopentenyldiphosphate ⇌ DMAPP | cytosol | 5.3.3.2 | CU928158_2_2685 | -
acetyl-CoA C-acyltransferase, putative / 3-ketoacyl-CoA thiolase, putative | CoA + 3alpha,7alpha-Dihydroxy-5beta-24-oxocholestanoyl-CoA → Propionyl-CoA + Chenodeoxyglycocholoyl-CoA | cytosol | 2.3.1.16, 2.3.1.9 | CU928158_2_1505 or CU928158_2_1539 or CU928158_2_2641 or CU928158_2_3449 or CU928158_2_759 or CU928158_2_870 | -
3-ketoacyl-CoA thiolase | CoA + 3-Oxostearoyl-CoA → H+ + Acetyl-CoA + Palmitoyl-CoA | cytosol | 2.3.1.16, 2.3.1.9 | CU928158_2_1505 or CU928158_2_1539 or CU928158_2_2641 or CU928158_2_3449 or CU928158_2_759 or CU928158_2_870 | -
Isopentenyl phosphate isomerase | Isopentenyl phosphate ⇌ DMAP | cytosol | 5.3.3.2 | CU928158_2_2685 | -

Genes: CU928158_2_1505, CU928158_2_1539, CU928158_2_2641, CU928158_2_3449, CU928158_2_759, CU928158_2_870, CU928158_2_2685